Cardiolipin Biosynthesis CL(a-13:0/i-13:0/i-24:0/i-21:0) (SMP0045896, PW046802)

Organism: Homo sapiens
Category: Disease

Reactions:
1. NADH + Dihydroxyacetone phosphate + Hydrogen Ion => NAD + Glycerol 3-phosphate; catalysed by Glycerol-3-phosphate dehydrogenase [NAD(+)], cytoplasmic (GPD1)
2. Anteisotridecanoyl-CoA + Glycerol 3-phosphate => Coenzyme A + LPA(a-13:0/0:0); catalysed by Glycerol-3-phosphate acyltransferase 1, mitochondrial (GPAM)
3. LPA(a-13:0/0:0) + Isotridecanoyl-CoA => Coenzyme A + PA(a-13:0/i-13:0); catalysed by 1-acyl-sn-glycerol-3-phosphate acyltransferase epsilon (AGPAT5)
4. Cytidine triphosphate + PA(a-13:0/i-13:0) => CDP-DG(a-13:0/i-13:0) + Pyrophosphate; catalysed by Phosphatidate cytidylyltransferase 2 (CDS2); EC 2.7.7.41
5. CDP-DG(a-13:0/i-13:0) + Glycerol 3-phosphate => Cytidine monophosphate + PGP(a-13:0/i-13:0); catalysed by CDP-diacylglycerol--glycerol-3-phosphate 3-phosphatidyltransferase, mitochondrial (PGS1); EC 2.7.8.5
6. PGP(a-13:0/i-13:0) + Water => PG(a-13:0/i-13:0) + Phosphate; catalysed by Phosphatidylglycerophosphatase and protein-tyrosine phosphatase 1 (PTPMT1)
7. CDP-DG(i-24:0/i-21:0) + PG(a-13:0/i-13:0) => Cytidine monophosphate + CL(a-13:0/i-13:0/i-24:0/i-21:0); catalysed by Cardiolipin synthase (CRLS1)

Linked pathways:
Glycolysis via Dihydroxyacetone phosphate

Proteins:
Phosphatidate cytidylyltransferase 2 (CDS2, O95674); Cardiolipin synthase (CRLS1, Q9UJA2); CDP-diacylglycerol--glycerol-3-phosphate 3-phosphatidyltransferase, mitochondrial (PGS1, Q32NB8); Glycerol-3-phosphate acyltransferase 1, mitochondrial (GPAM, Q9HCL2); Glycerol-3-phosphate dehydrogenase [NAD(+)], cytoplasmic (GPD1, P21695); Phosphatidylglycerophosphatase and protein-tyrosine phosphatase 1 (PTPMT1, Q8WUK0); 1-acyl-sn-glycerol-3-phosphate acyltransferase epsilon (AGPAT5, Q9NUQ2)

Metabolites:
Anteisotridecanoyl-CoA; CDP-DG(a-13:0/i-13:0); CDP-DG(i-24:0/i-21:0); CL(a-13:0/i-13:0/i-24:0/i-21:0); Coenzyme A; Cytidine monophosphate; Cytidine triphosphate; Dihydroxyacetone phosphate; Glycerol 3-phosphate; Hydrogen Ion; Isotridecanoyl-CoA; LPA(a-13:0/0:0); NAD; NADH; PA(a-13:0/i-13:0); PG(a-13:0/i-13:0); PGP(a-13:0/i-13:0); Phosphate; Pyrophosphate; Water

Description:
Cardiolipin (CL) is an important component of the inner mitochondrial membrane where it constitutes about 20% of the total lipid composition. It is essential for the optimal function of numerous enzymes that are involved in mitochondrial energy metabolism. (Wikipedia) Cardiolipin biosynthesis occurs mainly in the mitochondria, but there also exists an alternative synthesis route for CDP-diacylglycerol that takes place in the endoplasmic reticulum. This second route may supplement this pathway. All membrane-localized enzymes are coloured dark green in the image. First, dihydroxyacetone phosphate (or glycerone phosphate) from glycolysis is used by the cytosolic enzyme glycerol-3-phosphate dehydrogenase [NAD(+)] to synthesize sn-glycerol 3-phosphate. Second, the mitochondrial outer membrane enzyme glycerol-3-phosphate acyltransferase esterifies an acyl-group to the sn-1 position of sn-glycerol 3-phosphate to form 1-acyl-sn-glycerol 3-phosphate (lysophosphatidic acid or LPA). Third, the enzyme 1-acyl-sn-glycerol-3-phosphate acyltransferase converts LPA into phosphatidic acid (PA or 1,2-diacyl-sn-glycerol 3-phosphate) by esterifying an acyl-group to the sn-2 position of the glycerol backbone. PA is then transferred to the inner mitochondrial membrane to continue cardiolipin synthesis. Fourth, magnesium-dependent phosphatidate cytidylyltransferase catalyzes the conversion of PA into CDP-diacylglycerol. Fifth, CDP-diacylglycerol--glycerol-3-phosphate 3-phosphatidyltransferase synthesizes phosphatidylglycerophosphate (PGP). Sixth, phosphatidylglycerophosphatase and protein-tyrosine phosphatase dephosphorylates PGP to form phosphatidylglycerol (PG). Last, cardiolipin synthase catalyzes the synthesis of cardiolipin by transferring a phosphatidyl group from a second CDP-diacylglycerol to PG. It requires a divalent metal cation cofactor. Newly synthesized cardiolipins undergo remodeling, a process carried out by the enzyme tafazzin. A mutated tafazzin gene disrupts this post-synthetic remodeling and causes Barth syndrome (BTHS), an X-linked human disease (PMID: 16973164). BTHS patients seem to lack acyl specificity and consequently, many potential cardiolipin species can exist (PMID: 16226238).

References:
PMID 16678169, PMID 21173190, PMID 22409430, PMID 18238778, PMID 16460752, PMID 24549054, PMID 7772607, PMID 14702039, PMID 17974005